Path2Models BMID000000142530: Vitamin B6 metabolism
Organism: Lactobacillus rhamnosus (strain ATCC 53103 / GG)
10 reactions and 5 genes.
The model assigns no subsystems; reactions are grouped by the KEGG pathway of their KEGG reaction, so a group may be only a fragment of its pathway. Arrows are two-way because the pipeline did not curate directions.

- H(+) + pyridoxamine 5'-phosphate(1-) + ADP <-> ATP + pyridoxaminium(1+) in the intracellular. ATP:pyridoxal 5'-phosphotransferase (EC 2.7.1.35), encoded by LRHM_0572 or MetaCyc_GCGS_576_MONOMER.
- H2O + pyridoxamine 5'-phosphate(1-) <-> pyridoxaminium(1+) + phosphate in the intracellular. pyridoxamine-5'-phosphate phosphohydrolase (EC 3.1.3.74), encoded by LRHM_0572.
- H(+) + pyridoxine 5'-phosphate(2-) + ADP <-> ATP + pyridoxine in the intracellular. ATP:pyridoxine 5'-phosphotransferase (EC 2.7.1.-, 2.7.1.35), encoded by LRHM_0572 or MetaCyc_GCGS_576_MONOMER.
- H2O + pyridoxine 5'-phosphate(2-) <-> pyridoxine + phosphate in the intracellular. pyridoxine-5'-phosphate phosphohydrolase (EC 3.1.3.74), encoded by LRHM_0572.
- H2O + 4-(phosphonooxy)-L-threonine <-> 4-hydroxy-L-threonine + phosphate in the intracellular. O-Phospho-4-hydroxy-L-threonine phospho-lyase (adding water) (EC 4.2.3.1), encoded by LRHM_2071.
- dioxygen + pyridoxine 5'-phosphate(2-) <-> pyridoxal 5'-phosphate + hydrogen peroxide in the intracellular. Pyridoxine 5-phosphate:oxygen oxidoreductase (EC 1.4.3.5), encoded by MetaCyc_GCGS_63_MONOMER.
- H(+) + pyridoxal 5'-phosphate + ADP <-> ATP + pyridoxal in the intracellular. ATP:pyridoxal 5'-phosphotransferase (EC 2.7.1.35), encoded by LRHM_0572 or MetaCyc_GCGS_576_MONOMER.
- pyridoxal + phosphate <-> pyridoxal 5'-phosphate + H2O in the intracellular. pyridoxal-5'-phosphate phosphohydrolase (EC 3.1.3.74), encoded by LRHM_0572.
- H2O + pyridoxamine 5'-phosphate(1-) + dioxygen <-> NH4(+) + pyridoxal 5'-phosphate + hydrogen peroxide in the intracellular. Pyridoxamine-5'-phosphate:oxygen oxidoreductase (deaminating) (EC 1.4.3.5), encoded by MetaCyc_GCGS_63_MONOMER.
- pyruvate + pyridoxamine 5'-phosphate(1-) <-> D-alanine zwitterion + pyridoxal 5'-phosphate in the intracellular. Pyridoxamine-5'-phosphate:2-oxoglutarate aminotransferase (EC 2.6.1.54, 4.1.3.38), encoded by MetaCyc_GCGS_1165_MONOMER.